Path2Models BMID000000142294: Reactions with no subsystem
Organism: Methanolobus psychrophilus R15
18 reactions and 37 genes.

1. O3-acetyl-L-serine:thiosulfate 2-amino-2-carboxyethyltransferase (reducing, L-cysteine-forming) (MNXR15807_i), EC 2.5.1.47, 2.5.1.49, 4.2.99.8
   H(+) + thioredoxin + trioxidosulfanidosulfate(1-) + O-acetyl-L-serine zwitterion ⇌ thioredoxin disulfide + acetate + L-cysteine zwitterion + HSO(3)(-)  (intracellular)
   Genes: Mpsy_1740 or Mpsy_0120

2. citrate oxaloacetate-lyase (forming acetate from the pro-S carboxymethyl group of citrate) (MNXR1171_i), EC 4.1.3.6
   citrate ⇌ acetate + oxaloacetate  (intracellular)
   Genes: Mpsy_0127

3. 2-Acetolactate pyruvate-lyase (carboxylating) (MNXR56370_i), EC 2.2.1.6
   pyruvate + 2-Hydroxyethyl-ThPP ⇌ H(+) + 2-acetyllactate + Thiamine diphosphate  (intracellular)
   Genes: Mpsy_0437 or Mpsy_0754 or Mpsy_0755 or Mpsy_1667

4. methanol:hydrogen-peroxide oxidoreductase (MNXR4427_i), EC 1.11.1.21, 1.11.1.6, 1.11.1.7
   2 H2O + formaldehyde ⇌ methanol + hydrogen peroxide  (intracellular)
   Genes: Mpsy_0349 or Mpsy_1225 or Mpsy_0021

5. Coenzyme B:coenzyme M:methanophenazine oxidoreductase (MNXR36583_i), EC 1.8.98.1
   coenzyme M + Coenzyme B ⇌ CoM-S-S-CoB(4-)  (intracellular)
   Genes: Mpsy_1377 or Mpsy_2939 or Mpsy_1376 or Mpsy_2940 or Mpsy_2951

6. citrate hydroxymutase (MNXR30608_i), EC 4.2.1.3
   isocitrate(3-) ⇌ citrate  (intracellular)
   Genes: Mpsy_0128

7. 2-oxoglutarate:[dihydrolipoyllysine-residue succinyltransferase]-lipoyllysine 2-oxidoreductase (decarboxylating, acceptor-succinylating) (MNXR48458_i), EC 1.2.4.2
   2 H(+) + 2-oxoglutarate + Enzyme N6-(lipoyl)lysine ⇌ CO(2) + [Dihydrolipoyllysine-residue succinyltransferase] S-succinyldihydrolipoyllysine  (intracellular)
   Genes: Mpsy_1813 or Mpsy_2769 or Mpsy_2770

8. pyruvate:NAD+ 2-oxidoreductase (CoA-acetylating) (MNXR4132_i), EC 1.2.1.-, 1.2.1.51, 1.2.4.1, 1.8.1.4, 2.3.1.12
   CoA + pyruvate + NAD(+) ⇌ NADH(2-) + CO(2) + acetyl-CoA(4-)  (intracellular)
   Genes: Mpsy_1764 or Mpsy_1765 or Mpsy_1766 or Mpsy_1767 or Mpsy_1813

9. Tetrahydrosarcinapterin + Acetyl-CoA <=> 5-Methyl-H4SPT + CoA + CO (R10219_i), EC 2.3.1.-
   5,6,7,8-tetrahydrosarcinapterin + acetyl-CoA(4-) ⇌ 5-methyltetrahydrosarcinapterin(4-) + CoA + carbon monoxide(1+)  (intracellular)
   Genes: Mpsy_2890 or Mpsy_2891 or Mpsy_2893 or Mpsy_0694 or Mpsy_2894 or Mpsy_2895

10. 2-Oxoglutarate dehydrogenase complex (MNXR595_i), EC 1.2.1.52, 1.2.4.2, 1.8.1.4, 2.3.1.61
   CoA + 2-oxoglutarate + NAD(+) ⇌ NADH(2-) + CO(2) + succinyl-CoA(5-)  (intracellular)
   Genes: Mpsy_1813 or Mpsy_2769 or Mpsy_2770

11. R09094 (MNXR55423_i)
   H(+) + formate ⇌ CO(2) + H2  (intracellular)
   Genes: Mpsy_2943

12. (1R,2S)-1-hydroxybutane-1,2,4-tricarboxylate:NAD+ oxidoreductase (decarboxylating) (MNXR55811_i), EC 1.1.1.87
   H(+) + oxalo-glutarate ⇌ CO(2) + 2-oxoadipate(2-)  (intracellular)
   Genes: Mpsy_2352

13. RXN-13158.c (MNXR5662_i), EC 1.1.1.85
   NAD(+) + (2R,3S)-3-isopropylmalate(2-) ⇌ NADH(2-) + CO(2) + 4-methyl-2-oxopentanoate  (intracellular)
   Genes: Mpsy_1925

14. (1R,2S)-1-hydroxybutane-1,2,4-tricarboxylate:NAD+ oxidoreductase (decarboxylating) (MNXR55626_i), EC 1.1.1.155, 1.1.1.87
   H(+) + NADH(2-) + oxalo-glutarate ⇌ NAD(+) + (1R,2S)-homoisocitrate  (intracellular)
   Genes: Mpsy_2352

15. (R)-2-hydroxybutane-1,2,4-tricarboxylate hydro-lyase [(1R,2S)-1-hydroxybutane-1,2,4-tricarboxylate-forming] (MNXR8932_i), EC 4.2.1.114
   (1R,2S)-homoisocitrate ⇌ (2R)-homocitrate  (intracellular)
   Genes: Mpsy_1924 or Mpsy_2821

16. L-Histidinol:NAD+ oxidoreductase (MNXR2968_i), EC 1.1.1.23
   3 H(+) + 2 NADH(2-) + L-histidine zwitterion ⇌ L-histidinol(1+) + H2O + 2 NAD(+)  (intracellular)
   Genes: Mpsy_2705

17. 3-isopropylmalate dehydratase (MNXR6217_i), EC 4.2.1.33
   (2S)-2-isopropylmalate(2-) ⇌ (2R,3S)-3-isopropylmalate(2-)  (intracellular)
   Genes: Mpsy_1620 or Mpsy_2354

18. BIOMASS_REACTION
   glycine + L-tyrosine zwitterion + L-aspartate(1-) + L-lysinium(1+) + L-threonine zwitterion + L-isoleucine zwitterion + L-leucine zwitterion + L-valine zwitterion + L-argininium(1+) + L-asparagine zwitterion + glutamate(1-) + L-glutamine zwitterion + L-proline + L-histidine zwitterion + L-alanine zwitterion + L-serine + L-cysteine zwitterion + L-methionine zwitterion + L-phenylalanine + L-tryptophan zwitterion + AMP + GMP(3-) + CMP + UMP(2-) + dAMP + dGMP(2-) + dCMP(2-) + dTMP + glycogen + ATP → ADP + phosphate + biomass  (biomass)